One subsystem of Path2Models BMID000000141510, a genome-scale metabolic model of Yersinia pestis (strain Pestoides F): 43 reactions and 31 genes.
The model assigns no subsystems; reactions are grouped by the KEGG pathway of their KEGG reaction, so a group may be only a fragment of its pathway. Arrows are two-way because the pipeline did not curate directions.

1. ATP:L-aspartate 4-phosphotransferase, EC 2.7.2.4
   ATP + L-aspartate(1-) <=> 4-phosphonato-L-aspartic acid(2-) + ADP  (intracellular)
   Genes: YPDSF_0181 or YPDSF_3174 or YPDSF_3791

2. L-Aspartate-4-semialdehyde:NADP+ oxidoreductase (phosphorylating), EC 1.2.1.11
   H(+) + 4-phosphonato-L-aspartic acid(2-) + NADPH <=> L-aspartate 4-semialdehyde + NADP(+) + phosphate  (intracellular)
   Genes: YPDSF_3313

3. L-Homoserine:NAD+ oxidoreductase, EC 1.1.1.3
   H(+) + NADH(2-) + L-aspartate 4-semialdehyde <=> L-homoserine zwitterion + NAD(+)  (intracellular)
   Genes: YPDSF_3174 or YPDSF_3791

4. L-homoserine:NADP+ oxidoreductase, EC 1.1.1.3
   H(+) + L-aspartate 4-semialdehyde + NADPH <=> L-homoserine zwitterion + NADP(+)  (intracellular)
   Genes: YPDSF_3174 or YPDSF_3791

5. Succinyl-CoA:L-homoserine O-succinyltransferase, EC 2.3.1.46
   CoA + O-succinyl-L-homoserinate(1-) <=> L-homoserine zwitterion + succinyl-CoA(5-)  (intracellular)
   Genes: YPDSF_0171

6. S-methyl-5-thio-D-ribulose-1-phosphate hydro-lyase, EC 4.2.1.109
   H2O + 5-(methylsulfanyl)-2,3-dioxopentyl phosphate(2-) <=> S-methyl-5-thio-D-ribulose 1-phosphate(2-)  (intracellular)
   Genes: YPDSF_2882

7. 5-Methylthio-5-deoxy-D-ribose-1-phosphate ketol-isomerase, EC 5.3.1.23
   S-methyl-5-thio-alpha-D-ribose 1-phosphate(2-) <=> S-methyl-5-thio-D-ribulose 1-phosphate(2-)  (intracellular)
   Genes: YPDSF_2879

8. ATP:S5-methyl-5-thio-D-ribose 1-phosphotransferase, EC 2.7.1.100
   H(+) + S-methyl-5-thio-alpha-D-ribose 1-phosphate(2-) + ADP <=> ATP + 5-S-methyl-5-thio-alpha-D-ribofuranose  (intracellular)
   Genes: YPDSF_2878

9. Methylthioadenosine methylthioribohydrolase, EC 3.2.2.16, 3.2.2.9
   adenine + 5-S-methyl-5-thio-alpha-D-ribofuranose <=> 5'-S-methyl-5'-thioadenosine + H2O  (intracellular)
   Genes: YPDSF_2974

10. S-adenosylmethioninamine:putrescine 3-aminopropyltransferase, EC 2.5.1.16
   H(+) + spermidine(3+) + 5'-S-methyl-5'-thioadenosine <=> putrescine + S-adenosylmethioninaminium  (intracellular)
   Genes: YPDSF_2944

11. S-adenosyl-L-methionine carboxy-lyase [(5-deoxy-5-adenosyl)(3-aminopropyl)methylsulfonium-forming], EC 4.1.1.50
   H(+) + S-adenosyl-L-methionine <=> CO(2) + S-adenosylmethioninaminium  (intracellular)
   Genes: YPDSF_2943

12. S-adenosylmethioninamine:spermidine 3-aminopropyltransferase, EC 2.5.1.16, 2.5.1.22
   H(+) + 5'-S-methyl-5'-thioadenosine + spermine(4+) <=> spermidine(3+) + S-adenosylmethioninaminium  (intracellular)
   Genes: YPDSF_2944

13. L-cystathionine L-homocysteine-lyase (deaminating; pyruvate-forming), EC 4.4.1.8
   H2O + L-cystathionine dizwitterion <=> homocysteine zwitterion + NH4(+) + pyruvate  (intracellular)
   Genes: YPDSF_0465 or YPDSF_2113 or YPDSF_3692

14. 5-Methyltetrahydrofolate:L-homocysteine S-methyltransferase, EC 2.1.1.13, 2.1.1.14
   L-methionine zwitterion + (6S)-5,6,7,8-tetrahydrofolate <=> homocysteine zwitterion + 5-methyltetrahydrofolate(2-)  (intracellular)
   Genes: YPDSF_0177 or YPDSF_3405

15. 5-Methyltetrahydropteroyltri-L-glutamate:L-homocysteine S-methyltransferase, EC 2.1.1.14
   homocysteine zwitterion + 5-methyltetrahydropteroyltri-L-glutamate(4-) <=> tetrahydropteroyltri-L-glutamate(4-) + L-methionine zwitterion  (intracellular)
   Genes: YPDSF_3405 or YPDSF_0177

16. R07396, EC 2.6.1.2, 2.6.1.42, 2.6.1.5, 2.6.1.57, 2.6.1.6, 2.6.1.73
   4-methylthio-2-oxobutanoate + L-glutamate <=> 2-oxoglutarate + L-methionine zwitterion  (intracellular)
   Genes: YPDSF_3650

17. L-cysteate:2-oxoglutarate aminotransferase, EC 2.6.1.1
   2-oxoglutarate + L-cysteate(1-) <=> 3-sulfonatopyruvate(2-) + L-glutamate  (intracellular)
   Genes: YPDSF_2285

18. 3-sulfino-L-alanine:2-oxoglutarate aminotransferase, EC 2.6.1.-, 2.6.1.1
   2-oxoglutarate + 3-sulfino-L-alanine <=> 3-sulfinyl-pyruvate + L-glutamate  (intracellular)
   Genes: YPDSF_2285

19. L-Cysteine:2-oxoglutarate aminotransferase, EC 2.6.1.1, 2.6.1.3
   2-oxoglutarate + L-cysteine zwitterion <=> 3-mercaptopyruvate + L-glutamate  (intracellular)
   Genes: YPDSF_2285

20. 3-Mercaptopyruvate:cyanide sulfurtransferase, EC 2.8.1.2
   pyruvate + trioxidosulfanidosulfate(1-) <=> 3-mercaptopyruvate + HSO(3)(-)  (intracellular)
   Genes: YPDSF_2501

21. L-cysteine:2-oxoglutarate aminotransferase, EC 2.6.1.1
   2-oxoglutarate + L-cysteine zwitterion <=> 3-mercaptopyruvate + glutamate(1-)  (intracellular)
   Genes: YPDSF_2285

22. O-acetyl-L-homoserine acetate-lyase (L-homocysteine forming), EC 2.5.1.49
   H(+) + thioredoxin + trioxidosulfanidosulfate(1-) + O-acetyl-L-homoserine zwitterion <=> homocysteine zwitterion + thioredoxin disulfide + acetate + HSO(3)(-)  (intracellular)
   Genes: YPDSF_3792

23. O3-acetyl-L-serine:hydrogen-sulfide 2-amino-2-carboxyethyltransferase, EC 2.5.1.47, 2.5.1.49, 2.5.1.65, 4.2.99.8
   acetate + L-cysteine zwitterion <=> O-acetyl-L-serine zwitterion + hydrogen sulfide  (intracellular)
   Genes: YPDSF_2100 or YPDSF_2118 or YPDSF_2782 or YPDSF_3761

24. acetyl-CoA:L-serine O-acetyltransferase, EC 2.3.1.30
   CoA + O-acetyl-L-serine zwitterion <=> acetyl-CoA(4-) + L-serine  (intracellular)
   Genes: YPDSF_3836

25. L-Serine hydro-lyase, EC 4.3.1.17
   2-aminoacrylic acid + H2O <=> L-serine  (intracellular)
   Genes: YPDSF_1352

26. O3-Acetyl-L-serine acetate-lyase (adding hydrogen sulfide), EC 2.5.1.47, 2.5.1.48
   H(+) + S-sulfo-L-cysteine + acetate <=> trioxidosulfanidosulfate(1-) + O-acetyl-L-serine zwitterion  (intracellular)
   Genes: YPDSF_2118

27. O4-succinyl-L-homoserine:hydrogen sulfide S-(3-amino-3-carboxypropyl)transferase, EC 2.5.1.-, 2.5.1.48, 4.2.99.9
   O-succinyl-L-homoserinate(1-) + hydrogen sulfide <=> homocysteine zwitterion + succinate(2-)  (intracellular)
   Genes: YPDSF_3792

28. S-(5-deoxy-D-ribos-5-yl)-L-homocysteine homocysteine-lyase [(4S)-4,5-dihydroxypentan-2,3-dione-forming], EC 4.4.1.21
   homocysteine zwitterion + (S)-4,5-dihydroxypentane-2,3-dione <=> S-(5-deoxy-D-ribos-5-yl)-L-homocysteine zwitterion  (intracellular)
   Genes: YPDSF_3061

29. S-Adenosyl-L-homocysteine homocysteinylribohydrolase, EC 3.2.2.9
   adenine + S-(5-deoxy-D-ribos-5-yl)-L-homocysteine zwitterion <=> S-adenosyl-L-homocysteine + H2O  (intracellular)
   Genes: YPDSF_2974

30. S-Adenosyl-L-methionine:L-homocysteine S-methyltransferase, EC 2.1.1.-, 2.1.1.10
   H(+) + S-adenosyl-L-homocysteine + L-methionine zwitterion <=> homocysteine zwitterion + S-adenosyl-L-methionine  (intracellular)
   Genes: YPDSF_0177 or YPDSF_3405

31. ATP:L-methionine S-adenosyltransferase, EC 2.5.1.6
   H2O + ATP + L-methionine zwitterion <=> diphosphate(3-) + S-adenosyl-L-methionine + phosphate  (intracellular)
   Genes: YPDSF_0585

32. Trimethylaminoacetate:L-homosysteine S-methyltransferase, EC 2.1.1.5
   homocysteine zwitterion + betaine <=> N,N-dimethylglycine zwitterion + L-methionine zwitterion  (intracellular)
   Genes: YPDSF_0177 or YPDSF_3405

33. L-Methionine:oxygen oxidoreductase (deaminating), EC 1.4.3.2
   H2O + dioxygen + L-methionine zwitterion <=> NH4(+) + hydrogen peroxide + 4-methylthio-2-oxobutanoate  (intracellular)
   Genes: YPDSF_3650

34. 1,2-dihydroxy-5-(methylthio)pent-1-en-3-one:oxygen oxidoreductase (formate-forming), EC 1.13.11.54
   H(+) + 4-methylthio-2-oxobutanoate + formate <=> dioxygen + 1,2-dihydroxy-3-keto-5-methylthiopentene  (intracellular)
   Genes: YPDSF_2880

35. 1,2-dihydroxy-5-(methylthio)pent-1-en-3-one:oxygen oxidoreductase (formate- and CO-forming), EC 1.13.11.53
   H(+) + dioxygen + 1,2-dihydroxy-3-keto-5-methylthiopentene <=> H(+) + 3-(methylthio)propionate + carbon monoxide(1+) + formate  (intracellular)
   Genes: YPDSF_2880

36. 2-hydroxy-5-(methylthio)-3-oxopent-1-enyl phosphate phosphohydrolase, EC 3.1.3.77, 3.1.3.87
   H2O + 5-(methylsulfanyl)-2,3-dioxopentyl phosphate(2-) <=> H(+) + 1,2-dihydroxy-3-keto-5-methylthiopentene + phosphate  (intracellular)
   Genes: YPDSF_2881

37. L-Cystine L-Cysteine-lyase (deaminating), EC 4.4.1.1, 4.4.1.8
   H2O + L-cystine zwitterion <=> NH4(+) + pyruvate + 3-disulfanyl-L-alanine zwitterion  (intracellular)
   Genes: YPDSF_0465 or YPDSF_2113 or YPDSF_3692

38. D-cysteine sulfide-lyase (deaminating; pyruvate-forming), EC 4.4.1.15
   H2O + D-cysteine zwitterion <=> H(+) + NH4(+) + pyruvate + hydrogen sulfide  (intracellular)
   Genes: YPDSF_1281

39. L-Cysteine hydrogen-sulfide-lyase (deaminating; pyruvate-forming), EC 4.1.99.1, 4.4.1.1, 4.4.1.8
   H2O + L-cysteine zwitterion <=> H(+) + NH4(+) + pyruvate + hydrogen sulfide  (intracellular)
   Genes: YPDSF_0465 or YPDSF_2113 or YPDSF_3692

40. O-acetyl-L-homoserine:hydrogen sulfide S-(3-amino-3-carboxypropyl)transferase, EC 2.5.1.49, 4.2.99.10, 4.2.99.8
   O-acetyl-L-homoserine zwitterion + hydrogen sulfide <=> homocysteine zwitterion + acetate  (intracellular)
   Genes: YPDSF_3792

41. O-Acetyl-L-homoserine succinate-lyase (adding cysteine), EC 2.5.1.48, 2.5.1.49, 4.2.99.9
   H(+) + acetate + L-cystathionine dizwitterion <=> L-cysteine zwitterion + O-acetyl-L-homoserine zwitterion  (intracellular)
   Genes: YPDSF_3792

42. O-Succinyl-L-homoserine succinate-lyase (adding cysteine), EC 2.5.1.48, 4.2.99.9
   H(+) + succinate(2-) + L-cystathionine dizwitterion <=> L-cysteine zwitterion + O-succinyl-L-homoserinate(1-)  (intracellular)
   Genes: YPDSF_3792

43. O-Succinyl-L-homoserine succinate-lyase (deaminating; 2-oxobutanoate-forming), EC 2.5.1.48, 4.2.99.9
   H(+) + H2O + O-succinyl-L-homoserinate(1-) <=> 2 H(+) + NH4(+) + 2-oxobutanoate + succinate(2-)  (intracellular)
   Genes: YPDSF_3792

Genes: YPDSF_0181, YPDSF_3174, YPDSF_3791, YPDSF_3313, YPDSF_3650, YPDSF_2880, YPDSF_2882, YPDSF_2879, YPDSF_2878, YPDSF_2974, YPDSF_2944, YPDSF_2943, YPDSF_0177, YPDSF_3405, YPDSF_0465, YPDSF_2113, YPDSF_3692, YPDSF_0585, YPDSF_3061, YPDSF_3792, YPDSF_2881, YPDSF_2100, YPDSF_2118, YPDSF_2782, YPDSF_3761, YPDSF_3836, YPDSF_1352, YPDSF_2285, YPDSF_1281, YPDSF_2501, YPDSF_0171

Subsystem: Cysteine and methionine metabolism